SRR9220221.asm1 (Gibbons-Lab/2021_microbiome_course_data): Energy Metabolism
Organism: an organism or community that the file does not name
7 reactions and 15 genes.
The model file names no subsystems; reactions are grouped by the subsystem or pathway that their identifiers have in BiGG, VMH, KEGG or MetaCyc, so a group may be only a fragment of its pathway.

1. Cytochrome-c oxidase (2 protons translocated) periplasm (CYOO2pp), EC 1.9.3.1
   2 Ferrocytochrome C [cytosol] + 4 H+ [cytosol] + 0.5 O2 [cytosol] -> 2 Ferricytochrome c [cytosol] + H2O [cytosol] + 2 H+ [periplasm]
   Genes: k141_100_13 and k141_100_14
   MetaNetX MNXR138189

2. Cytochrome b Cytochrome c electron transfer (CYTBCYTC)
   Ferricytochrome c + Ferrocytochrome c C42H53FeN8O6S2 <-> Ferricytochrome b + Ferrocytochrome C  (cytosol)
   Genes: k141_99_2
   MetaNetX MNXR138199

3. Cytochrome b Menaquinone oxidoreductase (CYTBMQOR2pp)
   2 Ferricytochrome b [cytosol] + Menaquinol 8 [cytosol] -> 2 Ferrocytochrome c C42H53FeN8O6S2 [cytosol] + 2 H+ [periplasm] + Menaquinone 8 [cytosol]
   Genes: k141_217_26
   MetaNetX MNXR97034

4. Menaquinone:FAD oxidoreductase (FADMQOR)
   FADH2 + Menaquinone 8 -> FAD + Menaquinol 8  (cytosol)
   Genes: k141_103_2 or k141_103_3 or k141_273_69
   MetaNetX MNXR99213

5. Menaquinone cytochrome oxidoreductase (periplasmic) 3 proton translocated / 2e- (CYTMQOR3pp)
   2 Ferricytochrome c [cytosol] + H+ [cytosol] + Menaquinol 8 [cytosol] -> 2 Ferrocytochrome C [cytosol] + 3 H+ [periplasm] + Menaquinone 8 [cytosol]
   Genes: k141_269_8
   MetaNetX MNXR138201

6. Formate Dehydrogenase (menaquinone-8) (periplasm) 2 protons (FDH5r2pp), EC 1.2.2.1
   Formate [periplasm] + 3 H+ [cytosol] + Menaquinone 8 [cytosol] -> CO2 [periplasm] + 2 H+ [periplasm] + Menaquinol 8 [cytosol]
   Genes: k141_180_4 and k141_180_5
   MetaNetX MNXR99482

7. Hydrogenase (menaquinone8: 2 protons) (HYD2)
   Hydrogen [cytosol] + 2 H+ [cytosol] + Menaquinone 8 [cytosol] -> 2 H+ [extracellular space] + Menaquinol 8 [cytosol]
   Genes: k141_125_9 and k141_208_155 and k141_48_18 and k141_48_36 and k141_48_37
   Rhea 29051, 29052; MetaNetX MNXR100754